MetaCyc:methylerythritol phosphate pathway I in an organism or community that the file does not name
Subsystem of Model Exported from COBRA Toolbox (emilpaulitz/PCM), a genome-scale metabolic model of an organism or community that the file does not name. It holds 12 reactions and 8 genes.

- Adenosine 5-triphosphate + 4-Cytidine_5-diphospho-2-C-methyl-D-erythritol → Adenosine 5-diphosphate + H+, proton + 2-Phospho-4-cytidine_5-diphospho-2-C-methyl-D-erythritol in the chloroplast. CDP-ME_kinase (EC 2.7.1.148), encoded by ATZin9_2G27440.
- Nicotinamide adenine dinucleotide phosphate - reduced + H+, proton + 1-Deoxy-D-xylulose_5-phosphate → Nicotinamide adenine dinucleotide phosphate + 2-C-Methyl-D-erythritol_4-phosphate in the chloroplast. 1-deoxy-D-xylulose-5-phosphate_isomeroreductase (reversible) (EC 1.1.1.267), encoded by ATZin9_5G60920.
- Nicotinamide adenine dinucleotide phosphate + 2-C-Methyl-D-erythritol_4-phosphate → Nicotinamide adenine dinucleotide phosphate - reduced + H+, proton + 1-Deoxy-D-xylulose_5-phosphate in the chloroplast. 1-deoxy-D-xylulose-5-phosphate_isomeroreductase (EC 1.1.1.267), encoded by ATZin9_5G60920.
- Pyruvate + H+, proton + Glyceraldehyde 3-phosphate → 1-Deoxy-D-xylulose_5-phosphate + CO2, carbon dioxide in the chloroplast. 1-deoxy-D-xylulose-5-phosphate_synthase (EC 2.2.1.7), encoded by ATZin9_3G30760.
- Pyruvate + H+, proton + Glyceraldehyde 3-phosphate → 1-Deoxy-D-xylulose_5-phosphate + CO2, carbon dioxide in the chloroplast. 1-deoxy-D-xylulose-5-phosphate_synthase (EC 2.2.1.7), encoded by ATZin9_4G23390.
- H+, proton + 2-C-Methyl-D-erythritol_4-phosphate + Cytidine triphosphate → Diphosphate, Pyrophosphate + 4-Cytidine_5-diphospho-2-C-methyl-D-erythritol in the chloroplast. 2-C-methyl-D-erythritol 4-phosphate cytidylyltransferase (EC 2.7.7.60), encoded by ATZin9_2G12660.
- Diphosphate, Pyrophosphate + 4-Cytidine_5-diphospho-2-C-methyl-D-erythritol → H+, proton + 2-C-Methyl-D-erythritol_4-phosphate + Cytidine triphosphate in the chloroplast. 2-C-methyl-D-erythritol_4-phosphate_cytidylyltransferase (reversible) (EC 2.7.7.60), encoded by ATZin9_2G12660.
- 2-Phospho-4-cytidine_5-diphospho-2-C-methyl-D-erythritol → 2-C-Methyl-D-erythritol 2 4-cyclodiphosphate + Cytidine 5-monophosphate in the chloroplast. 2-Phospho-4-(cytidine 5'-diphospho)-2-C-methyl-D-erythritol CMP-lyase (cyclizing) (EC 4.6.1.12), encoded by ATZin9_1G56420.
- [PR0101] Isopentenyl_diphosphate → Dimethylallyl_diphosphate in the chloroplast. isopentenyl-diphosphate Delta3-Delta2-isomerase (EC 5.3.3.2), encoded by ATZin9_3G11880.
- Dimethylallyl_diphosphate → [PR0101] Isopentenyl_diphosphate in the chloroplast. isopentenyl-diphosphate Delta3-Delta2-isomerase (reversible) (EC 5.3.3.2), encoded by ATZin9_3G11880.
- [PR0101] Isopentenyl_diphosphate → Dimethylallyl_diphosphate in the chloroplast. isopentenyl-diphosphate Delta3-Delta2-isomerase (EC 5.3.3.2), encoded by ATZin9_5G24110.
- Dimethylallyl_diphosphate → [PR0101] Isopentenyl_diphosphate in the chloroplast. isopentenyl-diphosphate Delta3-Delta2-isomerase (reversible) (EC 5.3.3.2), encoded by ATZin9_5G24110.